Purine synthesis in Salmonella enterica subsp enterica serovar Enteritidis str 607307 6
Subsystem of AGORA2 Salmonella enterica subsp enterica serovar Enteritidis str 607307 6, a genome-scale metabolic model of Salmonella enterica subsp enterica serovar Enteritidis str 607307 6, version 2.01. It holds 13 reactions and 12 genes.

1. adenylsuccinate lyase (ADSL1r), EC 4.3.2.2
   N6-(1,2-Dicarboxyethyl)-AMP <=> AMP + Fumarate  (cytosol)
   Genes: SEEE3076_RS37040
   Rhea 16856; KEGG R01083; MetaNetX MNXR95493

2. adenylosuccinate lyase (ADSL2r), EC 4.3.2.2
   (S)-2-[5-Amino-1-(5-phospho-D-ribosyl)imidazole-4-carboxamido]succinate <=> 5-Amino-1-(5-Phospho-D-ribosyl)imidazole-4-carboxamide + Fumarate  (cytosol)
   Genes: SEEE3076_RS37040
   MetaNetX MNXR95494

3. Phosphoribosylaminoimidazolecarboxamide Formyltransferase (AICART), EC 2.1.2.3
   10-Formyltetrahydrofolate + 5-Amino-1-(5-Phospho-D-ribosyl)imidazole-4-carboxamide <=> 5-Formamido-1-(5-phospho-D-ribosyl)imidazole-4-carboxamide + 5,6,7,8-Tetrahydrofolate  (cytosol)
   Genes: 891413.3.156_12.peg
   Rhea 22195; KEGG R04560; MetaNetX MNXR95639

4. IMP Cyclohydrolase (IMPC), EC 2.1.2.3, 3.5.4.10
   H2O + IMP <=> 5-Formamido-1-(5-phospho-D-ribosyl)imidazole-4-carboxamide  (cytosol)
   Genes: 891413.3.156_12.peg
   Rhea 18448; KEGG R01127; MetaNetX MNXR100783

5. Glutamine Phosphoribosyldiphosphate Amidotransferase (GLUPRT), EC 2.4.2.14
   L-glutamine + H2O + 5-Phospho-alpha-D-ribose 1-diphosphate => L-glutamate + Diphosphate + 5-Phospho-beta-D-ribosylamine  (cytosol)
   Genes: 891413.3.1050.peg
   Rhea 14908; KEGG R01072; MetaNetX MNXR100287

6. phosphoribosylglycinamide synthetase (PRAGS), EC 6.3.4.13
   ATP + Glycine + 5-Phospho-beta-D-ribosylamine => ADP + N1-(5-Phospho-D-ribosyl)glycinamide + H+ + phosphate  (cytosol)
   Genes: 891413.3.155.peg
   MetaNetX MNXR69784

7. phosphoribosylglycinamide formyltransferase, irreversible (GARFTi), EC 2.1.2.2
   10-Formyltetrahydrofolate + N1-(5-Phospho-D-ribosyl)glycinamide => N2-Formyl-N1-(5-phospho-D-ribosyl)glycinamide + H+ + 5,6,7,8-Tetrahydrofolate  (cytosol)
   Genes: 891413.3.1196_3.peg or 891413.3.3612_4.peg
   MetaNetX MNXR2551

8. Phosphoribosylformylglycinamidine Synthase (PRFGS), EC 6.3.5.3
   ATP + N2-Formyl-N1-(5-phospho-D-ribosyl)glycinamide + L-glutamine + H2O => ADP + 2-(Formamido)-N1-(5-phospho-D-ribosyl)acetamidine + L-glutamate + H+ + phosphate  (cytosol)
   Genes: 891413.3.1264_5_6.peg or 891413.3.1264_5_6.peg
   MetaNetX MNXR103165

9. phosphoribosylaminoimidazole synthase (PRAIS), EC 6.3.3.1
   ATP + 2-(Formamido)-N1-(5-phospho-D-ribosyl)acetamidine => ADP + 5-amino-1-(5-phospho-D-ribosyl)imidazole + 2 H+ + phosphate  (cytosol)
   Genes: 891413.3.1195_8.peg
   MetaNetX MNXR103157

10. Phosphoribosylaminoimidazole carboxylase (AIRC4), EC 4.1.1.21
   5-amino-1-(5-phospho-D-ribosyl)imidazole + ATP + Bicarbonate => 5-amino-1-(5-phospho-D-ribosyl)imidazole-4-carboxylate + ADP + H+ + phosphate  (cytosol)
   Genes: 891413.3.1444_15.peg
   MetaNetX MNXR79878

11. phosphoribosylaminoimidazolesuccinocarboxamide synthase (PRASCSi), EC 6.3.2.6
   5-amino-1-(5-phospho-D-ribosyl)imidazole-4-carboxylate + L-aspartate + ATP => (S)-2-[5-Amino-1-(5-phospho-D-ribosyl)imidazole-4-carboxamido]succinate + ADP + H+ + phosphate  (cytosol)
   Genes: 891413.3.1180_10.peg
   MetaNetX MNXR103158

12. GAR transformylase-T (GART), EC 2.1.2.-
   ATP + Formate + N1-(5-Phospho-D-ribosyl)glycinamide => ADP + N2-Formyl-N1-(5-phospho-D-ribosyl)glycinamide + H+ + phosphate  (cytosol)
   Genes: SEEE3076_RS40970
   MetaNetX MNXR2552

13. Insosine Kinase (INSK), EC 2.7.1.73
   ATP + Inosine => ADP + H+ + IMP  (cytosol)
   Genes: SEEE3076_RS31255
   Rhea 21143; KEGG R01131; MetaNetX MNXR100845

Genes: SEEE3076_RS37040, 891413.3.156_12.peg, 891413.3.1444_15.peg, 891413.3.1196_3.peg, 891413.3.3612_4.peg, SEEE3076_RS40970, 891413.3.1050.peg, SEEE3076_RS31255, 891413.3.155.peg, 891413.3.1195_8.peg, 891413.3.1180_10.peg, 891413.3.1264_5_6.peg